Leptolyngbya_sp.O-77 (paromita98/RECONSTRUCTION-OF-GENOME-SCALE-METABOLIC-MODEL): erythritol biosynthesis II
Organism: an organism or community that the file does not name
4 reactions and 1 gene.

reaction | equation | compartment | EC | gene rule | PMID
rxn00536_c0: Ethanol:NADP+ oxidoreductase | NADP + Ethanol <=> H+ + NADPH + Acetaldehyde | cytosol | 1.1.1.2 | NZ_AP017367_1_4647411_4644808 | -
rxn00765_c0: Glycerol:NADP+ oxidoreductase | NADP + Glycerol <=> H+ + NADPH + D-Glyceraldehyde | cytosol | 1.1.1.2 | NZ_AP017367_1_4647411_4644808 | -
rxn01939_c0: indole-3-ethanol:NADP+ oxidoreductase | NADP + Tryptophol <=> H+ + NADPH + Indoleacetaldehyde | cytosol | 1.1.1.2 | NZ_AP017367_1_4647411_4644808 | -
rxn03546_c0: 6-Hydroxyhexanoate:NADP+ oxidoreductase | NADP + 6-Hydroxyhexanoate <=> H+ + NADPH + 6-Oxohexanoate | cytosol | 1.1.1.2 | NZ_AP017367_1_4647411_4644808 | -